One subsystem of NP_bin_6_pep (JianfengLiu1/Biohydrogen_GEMs_iMeta), a genome-scale metabolic model of an organism or community that the file does not name: 9 reactions and 6 genes.
The model file names no subsystems; reactions are grouped by the subsystem or pathway that their identifiers have in BiGG, VMH, KEGG or MetaCyc, so a group may be only a fragment of its pathway.

1. Alkaline phosphatase  Dihydroneopterin, EC 3.1.3.1
   2-Amino-4-hydroxy-6-(erythro-1,2,3-trihydroxypropyl)dihydropteridine triphosphate + 3 H2O -> Dihydroneopterin + 2 H+ + 3 Phosphate  (cytosol)

2. Formate-tetrahydrofolate ligase, EC 6.3.4.3
   ATP + Formate + 5,6,7,8-Tetrahydrofolate -> 10-Formyltetrahydrofolate + ADP + Phosphate  (cytosol)
   Genes: NP_bin_6_GM000916

3. Methenyltetrahydrofolate cyclohydrolase, EC 1.5.1.15, 3.5.4.9
   H2O + 5,10-Methenyltetrahydrofolate <-> 10-Formyltetrahydrofolate + H+  (cytosol)
   Genes: NP_bin_6_GM000918

4. 2-amino-4-hydroxy-6-hydroxymethyldihydropteridine diphosphokinase
   2 Amino 4 hydroxy 6 hydroxymethyl 7 8 dihydropteridine + ATP -> 2 Amino 4 hydroxy 6 hydroxymethyl 7 8 dihydropteridine diphosphate + AMP + H+  (cytosol)
   Genes: NP_bin_6_GM000104

5. Dihydropteroate synthase, EC 2.5.1.15
   2 Amino 4 hydroxy 6 hydroxymethyl 7 8 dihydropteridine diphosphate + 4-Aminobenzoate -> Dihydropteroate + Diphosphate  (cytosol)
   Genes: NP_bin_6_GM000106

6. Methylenetetrahydrofolate dehydrogenase (NADP), EC 1.5.1.5
   5,10-Methylenetetrahydrofolate + NADP+ <-> 5,10-Methenyltetrahydrofolate + NADPH  (cytosol)
   Genes: NP_bin_6_GM000918

7. Tetrahydrofolate aminomethyltransferase, EC 2.1.2.10
   H2O + 5,10-Methenyltetrahydrofolate -> 5-Formyltetrahydrofolate + H+  (cytosol)
   Genes: NP_bin_6_GM001413

8. 5 formethyltetrahydrofolate cyclo ligase, EC 6.3.3.2
   5-Formyltetrahydrofolate + ATP -> ADP + 5,10-Methenyltetrahydrofolate + Phosphate  (cytosol)

9. 5 10 methylenetetrahydrofolatereductase  NADPH, EC 1.5.1.20
   2 H+ + 5,10-Methylenetetrahydrofolate + NADPH -> 5-Methyltetrahydrofolate + NADP+  (cytosol)
   Genes: NP_bin_6_GM001353

Genes: NP_bin_6_GM000106, NP_bin_6_GM000916, NP_bin_6_GM000104, NP_bin_6_GM000918, NP_bin_6_GM001353, NP_bin_6_GM001413

Subsystem: Folate Metabolism